One subsystem of filtered-Reactions.tbl (DriesClose/Validation-PaRMMoSaHN), a genome-scale metabolic model of an organism or community that the file does not name: 3 reactions and 2 genes.

- H2O + IMP ⇌ FAICAR in the cytosol. IMP 1,2-hydrolase (decyclizing) (EC 3.5.4.10), encoded by EGBHEG_18820. KEGG R01127; MetaNetX MNXR100783.
- 10-Formyltetrahydrofolate + AICAR ⇌ Tetrahydrofolate + FAICAR in the cytosol. 10-Formyltetrahydrofolate:5'-phosphoribosyl-5-amino-4-imidazolecarboxamide formyltransferase (EC 2.1.2.3), encoded by EGBHEG_18820. KEGG R04560; MetaNetX MNXR95639.
- ATP + L-Aspartate + 5'-Phosphoribosyl-4-carboxy-5-aminoimidazole → Phosphate + H+ + ADP + SAICAR in the cytosol. 1-(5-Phosphoribosyl)-5-amino-4-carboxyimidazole:L-aspartate ligase (ADP-forming) (EC 6.3.2.6), encoded by EGBHEG_18800. MetaNetX MNXR103158.

Genes: EGBHEG_18820, EGBHEG_18800

Subsystem: inosine-5'-phosphate biosynthesis II